One subsystem of AGORA2 Haemophilus influenzae PittII, a genome-scale metabolic model of Haemophilus influenzae PittII, version 2.01: 3 reactions and 3 genes.
Reactions are grouped by the subsystem they have in other AGORA2 strains.

1. Superoxide Dismutase, EC 1.15.1.1
   2 H+ + 2 superoxide => Hydrogen peroxide + O2  (cytoplasm)
   Genes: CGSHIII_RS09225

2. hydrogen peroxide reductase (thioredoxin), EC 1.11.1.7
   Hydrogen peroxide + Reduced thioredoxin => 2 H2O + Oxidized thioredoxin  (cytoplasm)
   Genes: CGSHIII_RS02335

3. Hydrogen-Peroxide:Hydrogen-Peroxide Oxidoreductase Ec:1.11.1.6
   2 Hydrogen peroxide => 2 H2O + O2  (cytoplasm)
   Genes: CGSHIII_RS08545

Subsystem: ROS detoxification